De Novo Triacylglycerol Biosynthesis TG(20:3(5Z,8Z,11Z)/20:3(8Z,11Z,14Z)/22:5(4Z,7Z,10Z,13Z,16Z)) (SMP0067866, PW068876)

Organism: Mus musculus
Category: Metabolic
Propagated by homology from PW035818

Description:
A triglyceride (TG, triacylglycerol, TAG, or triacylglyceride) is an ester derived from glycerol and three fatty acids. Triglycerides are the main constituents of body fat in humans and other animals, as well as vegetable fat. They are also present in the blood to enable the bidirectional transference of adipose fat and blood glucose from the liver, and are a major component of human skin oils (Wikipedia). De novo biosynthesis of triglycerides is also known as the phosphatidic acid pathway, and it is mainly associated with the liver and adipose tissue. All membrane-localized enzymes are coloured dark green in the image. First, dihydroxyacetone phosphate (or glycerone phosphate) from glycolysis is used by the cytosolic enzyme glycerol-3-phosphate dehydrogenase [NAD(+)] to synthesize sn-glycerol 3-phosphate. Second, the mitochondrial outer membrane enzyme glycerol-3-phosphate acyltransferase esterifies an acyl-group to the sn-1 position of sn-glycerol 3-phosphate to form 1-acyl-sn-glycerol 3-phosphate (lysophosphatidic acid or LPA). The next three steps are localized to the endoplasmic reticulum membrane. The enzyme 1-acyl-sn-glycerol-3-phosphate acyltransferase converts LPA into phosphatidic acid (1,2-diacyl-sn-glycerol 3-phosphate) by esterifying an acyl-group to the sn-2 position of the glycerol backbone. Next, magnesium-dependent phosphatidate phosphatase catalyzes the conversion of phosphatidic acid into diacylglycerol. Last, the enzyme diacylglycerol O-acyltransferase synthesizes triacylglycerol from diacylglycerol and a fatty acyl-CoA.

Reactions:
1. NADH + Dihydroxyacetone phosphate + Hydrogen Ion => NAD + Glycerol 3-phosphate; catalysed by Glycerol-3-phosphate dehydrogenase [NAD(+)], cytoplasmic (Gpd1)
2. Meadoyl-CoA + Glycerol 3-phosphate => Coenzyme A + LPA(20:3(5Z,8Z,11Z)/0:0); catalysed by Glycerol-3-phosphate acyltransferase 1, mitochondrial (Gpam)
3. Transport: LPA(20:3(5Z,8Z,11Z)/0:0) [Mitochondrial Outer Membrane] => LPA(20:3(5Z,8Z,11Z)/0:0) [Endoplasmic Reticulum Membrane]
4. Dihomo-gamma-Linolenoyl-CoA + LPA(20:3(5Z,8Z,11Z)/0:0) => Coenzyme A + PA(20:3(5Z,8Z,11Z)/20:3(8Z,11Z,14Z)); catalysed by 1-acyl-sn-glycerol-3-phosphate acyltransferase beta (Agpat2)
5. Water + PA(20:3(5Z,8Z,11Z)/20:3(8Z,11Z,14Z)) => DG(20:3(5Z,8Z,11Z)/20:3(8Z,11Z,14Z)/0:0) + Phosphate; catalysed by Phosphatidate phosphatase LPIN1 (Lpin1)
6. DG(20:3(5Z,8Z,11Z)/20:3(8Z,11Z,14Z)/0:0) + Osbondoyl-CoA => TG(20:3(5Z,8Z,11Z)/20:3(8Z,11Z,14Z)/22:5(4Z,7Z,10Z,13Z,16Z)) + Coenzyme A; catalysed by Diacylglycerol O-acyltransferase 1 (Dgat1)

Linked pathways:
Glycolysis via Dihydroxyacetone phosphate

Proteins:
Diacylglycerol O-acyltransferase 1 (Dgat1, Q9Z2A7); Glycerol-3-phosphate acyltransferase 1, mitochondrial (Gpam, Q61586); Phosphatidate phosphatase LPIN1 (Lpin1, Q91ZP3); 1-acyl-sn-glycerol-3-phosphate acyltransferase beta (Agpat2, Q8K3K7); Glycerol-3-phosphate dehydrogenase [NAD(+)], cytoplasmic (Gpd1, P13707)

Metabolites:
Coenzyme A; DG(20:3(5Z,8Z,11Z)/20:3(8Z,11Z,14Z)/0:0); Dihomo-gamma-Linolenoyl-CoA; Dihydroxyacetone phosphate; Glycerol 3-phosphate; Hydrogen Ion; LPA(20:3(5Z,8Z,11Z)/0:0); Meadoyl-CoA; NAD; NADH; Osbondoyl-CoA; PA(20:3(5Z,8Z,11Z)/20:3(8Z,11Z,14Z)); Phosphate; TG(20:3(5Z,8Z,11Z)/20:3(8Z,11Z,14Z)/22:5(4Z,7Z,10Z,13Z,16Z)); Water

References:
PMID 8944226